Cardiolipin Biosynthesis CL(11:0/11:0/19:0/24:0) (SMP0257042)

Organism: Mus musculus
Category: Metabolite Pathway / Metabolic

Summary
Cardiolipin (CL) is an important component of the inner mitochondrial membrane where it constitutes about 20% of the total lipid composition. It is essential for the optimal function of numerous enzymes that are involved in mitochondrial energy metabolism (Wikipedia). Cardiolipin biosynthesis occurs mainly in the mitochondria, but there also exists an alternative synthesis route for CDP-diacylglycerol that takes place in the endoplasmic reticulum. This second route may supplement this pathway. All membrane-localized enzymes are coloured dark green in the image. First, dihydroxyacetone phosphate (or glycerone phosphate) from glycolysis is used by the cytosolic enzyme glycerol-3-phosphate dehydrogenase [NAD(+)] to synthesize sn-glycerol 3-phosphate. Second, the mitochondrial outer membrane enzyme glycerol-3-phosphate acyltransferase esterifies an acyl-group to the sn-1 position of sn-glycerol 3-phosphate to form 1-acyl-sn-glycerol 3-phosphate (lysophosphatidic acid or LPA). Third, the enzyme 1-acyl-sn-glycerol-3-phosphate acyltransferase converts LPA into phosphatidic acid (PA or 1,2-diacyl-sn-glycerol 3-phosphate) by esterifying an acyl-group to the sn-2 position of the glycerol backbone. PA is then transferred to the inner mitochondrial membrane to continue cardiolipin synthesis. Fourth, magnesium-dependent phosphatidate cytidylyltransferase catalyzes the conversion of PA into CDP-diacylglycerol. Fifth, CDP-diacylglycerol--glycerol-3-phosphate 3-phosphatidyltransferase synthesizes phosphatidylglycerophosphate (PGP). Sixth, phosphatidylglycerophosphatase and protein-tyrosine phosphatase dephosphorylates PGP to form phosphatidylglycerol (PG). Last, cardiolipin synthase catalyzes the synthesis of cardiolipin by transferring a phosphatidyl group from a second CDP-diacylglycerol to PG. It requires a divalent metal cation cofactor.

References
PMID 3027100, PMID 3755721, PMID 3015943, PMID 1721057, PMID 16682971, PMID 16141072